One subsystem of Methanothermobacter_A_sp_ (MetabioinfomicsLab/Sanguineti_2025_code), a genome-scale metabolic model of an organism or community that the file does not name: 5 reactions and 2 genes.

reaction | equation | compartment | EC | gene rule | PMID
L-quinate:NAD+ 3-oxidoreductase | NAD + Quinate <=> H+ + NADH + 5-Dehydroquinate | cytosol | 1.1.1.282 | mca_mca_bin_63425_contig_2602_940_140 | -
L-quinate:NADP+ 3-oxidoreductase | NADP + Quinate <=> H+ + NADPH + 5-Dehydroquinate | cytosol | 1.1.1.282 | mca_mca_bin_63425_contig_2602_940_140 | -
Shikimate:NADP+ 3-oxidoreductase | NADP + Shikimate <=> H+ + NADPH + 3-Dehydroshikimate | cytosol | 1.1.1.25 | mca_mca_bin_63425_contig_2602_925_152 | -
shikimate:NAD+ 3-oxidoreductase | NAD + Shikimate <=> H+ + NADH + 3-Dehydroshikimate | cytosol | 1.1.1.282 | mca_mca_bin_63425_contig_2602_940_140 | -
Shikimate:NADP+ 5-oxidoreductase | NADP + Shikimate <=> H+ + NADPH + 5-Dehydroshikimate | cytosol | 1.1.1.25 | mca_mca_bin_63425_contig_2602_925_152 | -

Subsystem: seed.pwy503